Purine catabolism in Enterococcus faecalis ERV72
Subsystem of AGORA2 Enterococcus faecalis ERV72, a genome-scale metabolic model of Enterococcus faecalis ERV72, version 2.01. It holds 22 reactions and 29 genes.

1. 5aizc decarboxylase (5AIZCDC), EC 4.1.1.21
   5-amino-1-(5-phospho-D-ribosyl)imidazole-4-carboxylate + H+ => 5-amino-1-(5-phospho-D-ribosyl)imidazole + CO2  (cytosol)
   Genes: (HMPREF1339_RS10170 and (HMPREF1339_RS13250 or HMPREF1339_RS10175)) or (HMPREF1339_RS13250 or HMPREF1339_RS10175) or HMPREF1339_RS10170 or WP_002355450.1

2. 5-Hydroxyisourate amidohydrolase (5HISAH)
   5-Hydroxyisourate + H2O <=> 5-Hydroxy-2-oxo-4-ureido-2,5-dihydro-1H-imidazole-5-carboxylate + H+  (cytosol)
   Genes: HMPREF1339_RS10500 or WP_002357412.1

3. 2-oxo-4-hydroxy-4-carboxy-5-ureidoimidazoline decarboxylase (ALLTNS), EC 4.1.1.97
   5-Hydroxy-2-oxo-4-ureido-2,5-dihydro-1H-imidazole-5-carboxylate + H+ => Allantoin + CO2  (cytosol)
   Genes: WP_002355939.1

4. allantoinase (ALLTN), EC 3.5.2.5
   Allantoin + H2O => allantoate + H+  (cytosol)
   Genes: HMPREF1339_RS18130

5. Adenosine Deaminase (ADA), EC 3.5.4.4
   Adenosine + H2O + H+ => Inosine + Ammonium  (cytosol)
   Genes: WP_002356163.1 or HMPREF1339_RS07335

6. Purine-Nucleoside Phosphorylase (Inosine) (PUNP5), EC 2.4.2.1, 2.4.2.15
   Inosine + phosphate <=> Hypoxanthine + alpha-D-Ribose 1-phosphate  (cytosol)
   Genes: (HMPREF1339_RS07390 or HMPREF1339_RS07395) or (WP_002356180.1 or WP_002359338.1)

7. Purine-Nucleoside Phosphorylase (Deoxyinosine) (PUNP6), EC 2.4.2.1, 2.4.2.4
   Deoxyinosine + phosphate <=> 2-Deoxy-D-ribose 1-phosphate + Hypoxanthine  (cytosol)
   Genes: (HMPREF1339_RS07395 or HMPREF1339_RS07390) or (WP_002356180.1 or WP_002359338.1)

8. Purine-Nucleoside Phosphorylase (Deoxyadenosine) (PUNP2), EC 2.4.2.1
   2-deoxyadenosine + phosphate <=> 2-Deoxy-D-ribose 1-phosphate + Adenine  (cytosol)
   Genes: (HMPREF1339_RS07395 or HMPREF1339_RS07390) or (WP_002356180.1 or WP_002359338.1)

9. Purine-Nucleoside Phosphorylase (Deoxyguanosine) (PUNP4), EC 2.4.2.1, 2.4.2.4
   Deoxyguanosine + phosphate <=> 2-Deoxy-D-ribose 1-phosphate + Guanine  (cytosol)
   Genes: (HMPREF1339_RS07395 or HMPREF1339_RS07390) or (WP_002356180.1 or WP_002359338.1)

10. Guanine Deaminase (GUAD), EC 3.5.4.3
   Guanine + H2O + H+ => Ammonium + Xanthine  (cytosol)
   Genes: WP_002380594.1 or (WP_002356163.1 or HMPREF1339_RS07335)

11. Xanthine hydrolysis (XNTHNH)
   H2O + Xanthine <=> 5-Ureido-4-imidazole carboxylate + H+  (cytosol)
   Genes: HMPREF1339_RS18195 or HMPREF1339_RS15545

12. 5-Ureido-4-imidazole carboxylate hydrolase (UICH)
   5-Ureido-4-imidazole carboxylate + H2O + 2 H+ <=> 4-Amino-5-imidazolecarboxylic acid + CO2 + Ammonium  (cytosol)
   Genes: WP_002383005.1 or HMPREF1339_RS11965

13. xanthine phosphoribosyltransferase (XPPT), EC 2.4.2.22, 2.4.2.8
   5-Phospho-alpha-D-ribose 1-diphosphate + Xanthine => Diphosphate + Xanthosine 5-phosphate  (cytosol)
   Genes: (WP_002356260.1 or HMPREF1339_RS07750) or (WP_002356804.1 or HMPREF1339_RS13235)

14. Purine-Nucleoside Phosphorylase (Guanosine) (PUNP3), EC 2.4.2.1, 2.4.2.15
   Guanosine + phosphate <=> Guanine + alpha-D-Ribose 1-phosphate  (cytosol)
   Genes: (HMPREF1339_RS07390 or HMPREF1339_RS07395) or (WP_002356180.1 or WP_002359338.1)

15. Purine nucleoside:orthophosphate ribosyltransferase (PNSDOPRT)
   Nebularine + phosphate <=> Purine + alpha-D-Ribose 1-phosphate  (cytosol)
   Genes: WP_002356180.1 or WP_002359338.1

16. Urate-3-ribonucleoside:orthophosphate D-ribosyltransferase (URNRT)
   phosphate + Urate-3-ribonucleoside <=> alpha-D-Ribose 1-phosphate + Urate  (cytosol)
   Genes: WP_010714988.1 or HMPREF1339_RS07345

17. adenosine hydrolase (ADNUC), EC 3.2.2.8
   Adenosine + H2O => Adenine + D-ribose  (cytosol)
   Genes: HMPREF1339_RS18860

18. N-Formiminoglycine hydroxylase (FGLYH)
   N-Formimidoylglycine <=> 4-Imidazolone + H2O + H+  (cytosol)
   Genes: HMPREF1339_RS15545 or HMPREF1339_RS18195

19. 5-Nucleotidase (IMP) (NTD11), EC 3.1.3.5, 3.1.3.99
   H2O + IMP => Inosine + phosphate  (cytosol)
   Genes: HMPREF1339_RS06800 or WP_002415851.1

20. Ureidoglycine aminohydrolase (URDGLYAH), EC 3.5.3.26
   H2O + Ureidoglycine <=> Ammonium + (-)-Ureidoglycolate  (cytosol)
   Genes: HMPREF1339_RS11965 or WP_002383005.1

21. ureidoglycolate dehydrogenase (URDGLYCD), EC 1.1.1.154
   NAD+ + (-)-Ureidoglycolate => H+ + NADH + Oxalureate  (cytosol)
   Genes: WP_010773434.1 or WP_010773434.1

22. (S)-urdglyc[c]:nad[c]P+ oxidoreductase (URDGLYCR), EC 1.1.1.154
   NADP+ + (-)-Ureidoglycolate <=> H+ + NADPH + Oxalureate  (cytosol)
   Genes: WP_010773434.1 or WP_010773434.1